One subsystem of 1496.3125.PATRIC.KEGGprot.bhi (csbl/cdifficile_diet_interactions), a genome-scale metabolic model of an organism or community that the file does not name: 4 reactions and 8 genes.
The model file names no subsystems; reactions are grouped by the subsystem or pathway that their identifiers have in BiGG, VMH, KEGG or MetaCyc, so a group may be only a fragment of its pathway.
Identifiers like rsc:RCFBP_11121 are KEGG genes, often of other species, which seem to stand in for this genome's matching genes.

- 4-Carboxymuconolactone + H+ → 3-oxoadipate-enol-lactone + CO2 in the cytosol. 4-Carboxymuconolactone carboxy-lyase (EC 4.1.1.44), encoded by rsc:RCFBP_11121 or mhu:Mhun_2735.
- 3-oxoadipate-enol-lactone + H2O ⇌ 3-Oxoadipate + H+ in the cytosol. 4-Carboxymethylbut-3-en-4-olide enol-lactonohydrolase (EC 3.1.1.24), encoded by prt:AUC31_05655 or mett:CIT01_04380 or play:DNR44_016215 or bcl:ABC1120.
- cis,cis-Muconate + H+ ⇌ (+)-Muconolactone in the cytosol. 2,5-Dihydro-5-oxofuran-2-acetate lyase (decyclizing) (EC 5.5.1.1), encoded by pdx:Psed_0821.
- 2-Hydroxymuconic semialdehyde + H2O → Formate + H+ + Oxopent-4-enoate in the cytosol. 2-Hydroxymuconate-Semialdehyde Formylhydrolase (EC 3.7.1.9), encoded by pnp:IJ22_48610.

Genes: rsc:RCFBP_11121, mhu:Mhun_2735, prt:AUC31_05655, mett:CIT01_04380, play:DNR44_016215, bcl:ABC1120, pdx:Psed_0821, pnp:IJ22_48610

Subsystem: Benzoate degradation